Monobactam biosynthesis - Bacillus thuringiensis HD-771
KEGG pathway bti00261
Organism: Bacillus thuringiensis HD-771 (Prokaryotes > Bacteria > Bacilli > Bacillus)
Projected from a reference pathway through KEGG orthologs, so not all of it need apply to this organism.
Class: Metabolism > Biosynthesis of other secondary metabolites

Monobactams are beta-lactam antibiotics containing a monocyclic beta-lactam nucleus, which is structurally different from penicillin and cephalosporin core structures with another fused ring. This diagram shows biosynthesis of nocardicin A, a naturally occurring monobactam, via the pentapeptide formed by condensation of L-4-hydroxyphenylglycine (L-pHPG), L-arginine and L-serine. Other naturally occurring monobactams are also shown but the biosynthetic pathway is not yet fully characterized. Sulfazecin and other 3-aminomonobactamic acid derivatives are derived from serine or threonine, and tabtoxinine-beta-lactam is a phytotoxin. Aztreonam, a synthetic monobactam originally isolated as SQ 26,180 from Chromobacterium violaceum, is the first clinically used monobactam.

Reactions:
* L-4-Hydroxyphenylglycine + L-Arginine + L-Serine => Nocardicin G. 5 ATP + 3 L-4-Hydroxyphenylglycine + L-Arginine + L-Serine + H2O <=> 5 AMP + 5 Diphosphate + Nocardicin G + L-4-Hydroxyphenylglycyl-L-arginine (R10880). Catalysed by MbtH protein: BTG_08295.
* L-Aspartate => 4-Phospho-L-aspartate. ATP + L-Aspartate <=> ADP + 4-Phospho-L-aspartate (R00480, EC 2.7.2.4). Catalysed by aspartate kinase: BTG_00250, BTG_11685.
* Sulfate => Adenylyl sulfate. ATP + Sulfate <=> Diphosphate + Adenylyl sulfate (R00529, EC 2.7.7.4). Catalysed by sulfate adenylyltransferase: sat (BTG_13630).
* Pyruvate + L-Aspartate 4-semialdehyde => (2S,4S)-4-Hydroxy-2,3,4,5-tetrahydrodipicolinate. L-Aspartate 4-semialdehyde + Pyruvate <=> (2S,4S)-4-Hydroxy-2,3,4,5-tetrahydrodipicolinate + H2O (R10147, EC 4.3.3.7). Catalysed by 4-hydroxy-tetrahydrodipicolinate synthase: BTG_00255, BTG_05175.
* (2S,4S)-4-Hydroxy-2,3,4,5-tetrahydrodipicolinate => 2,3,4,5-Tetrahydrodipicolinate. 2,3,4,5-Tetrahydrodipicolinate + NAD+ + H2O <=> (2S,4S)-4-Hydroxy-2,3,4,5-tetrahydrodipicolinate + NADH + H+ (R04198, EC 1.17.1.8). Catalysed by 4-hydroxy-tetrahydrodipicolinate reductase: BTG_13080.
* (2S,4S)-4-Hydroxy-2,3,4,5-tetrahydrodipicolinate => 2,3,4,5-Tetrahydrodipicolinate. 2,3,4,5-Tetrahydrodipicolinate + NADP+ + H2O <=> (2S,4S)-4-Hydroxy-2,3,4,5-tetrahydrodipicolinate + NADPH + H+ (R04199, EC 1.17.1.8). Catalysed by 4-hydroxy-tetrahydrodipicolinate reductase: BTG_13080.

Other genes on the map:
* BTG_00245: aspartate-semialdehyde dehydrogenase [K00133; EC 1.2.1.11]
* BTG_08050: aspartate-semialdehyde dehydrogenase [K00133; EC 1.2.1.11]
